One subsystem of EMBL GEMs Bacillus megaterium NBRC 15308 ATCC 14581, a genome-scale metabolic model of Bacillus megaterium NBRC 15308 ATCC 14581: 7 reactions and 13 genes.
The model file names no subsystems; reactions are grouped by the subsystem or pathway that their identifiers have in BiGG, VMH, KEGG or MetaCyc, so a group may be only a fragment of its pathway.

1. Acetyl CoA C acyltransferase  decanoyl CoA, EC 2.3.1.16
   Acetyl-CoA + Decanoyl CoA <-> 3-Oxododecanoyl-CoA + CoA  (cytosol)
   Genes: EQG57_RS26125

2. Acetyl CoA C acyltransferase  dodecanoyl CoA
   Acetyl-CoA + Dodecanoyl CoA n C120CoA <-> 3-Oxotetradecanoyl-CoA + CoA  (cytosol)
   Genes: EQG57_RS26125

3. Acyl CoA dehydrogenase  2 methylbutnoyl CoA, EC 1.3.99.2
   O2 + 2 2-Methylbutanoyl-CoA -> 2 H2O + 2 Trans-2-Methylbut-2-enoyl-CoA  (cytosol)
   Genes: EQG57_RS23790 or EQG57_RS26120 or EQG57_RS15660

4. Acyl CoA dehydrogenase  decanoyl CoA, EC 1.1.1, 1.3.99.3
   NAD+ + Decanoyl CoA <-> Trans-Dec-2-enoyl-CoA + H+ + NADH  (cytosol)
   Genes: EQG57_RS27025 or EQG57_RS27030

5. Acyl CoA dehydrogenase  dodecanoyl CoA
   NAD+ + Dodecanoyl CoA n C120CoA <-> H+ + NADH + Trans Dodec 2 enoyl CoA  (cytosol)
   Genes: EQG57_RS27025 or EQG57_RS27030

6. 3 hydroxyacyl CoA dehydrogenase
   NAD+ + 3-Hydroxy-2-methylpropanoate -> H+ + NADH + S Methylmalonate semialdehyde  (cytosol)
   Genes: WP_034648474.1

7. B-ketoacyl synthetase (n-C14:0), EC 2.3.1.41
   Acetyl-CoA + 17 H+ + 6 Malonyl-CoA + 12 NADPH -> 6 CO2 + 7 CoA + 5 H2O + 12 NADP+ + Tetradecanoate (n-C14:0)  (cytosol)
   Genes: fabG and fabZ and fabL and fabD and fabF and EQG57_RS27955

Genes: EQG57_RS26125, EQG57_RS23790, EQG57_RS26120, EQG57_RS15660, EQG57_RS27025, EQG57_RS27030, WP_034648474.1, fabG, fabZ, fabL, fabD, fabF, EQG57_RS27955

Subsystem: Lipids